One subsystem of Alcanivorax-pacificus (paromita98/RECONSTRUCTION-OF-GENOME-SCALE-METABOLIC-MODEL), a genome-scale metabolic model of Isoalcanivorax pacificus: 113 reactions and 12 genes.

1. Succinyl-CoA:acetyl-CoA C-acyltransferase, EC 2.3.1.16
   CoA + 3-Oxoadipyl-CoA => Acetyl-CoA + Succinyl-CoA  (cytosol)
   KEGG R00829; MetaNetX MNXR94967

2. Acetyl-CoA:acetyl-CoA C-acetyltransferase, EC 2.3.1.16, 2.3.1.9
   2 Acetyl-CoA <=> CoA + Acetoacetyl-CoA  (cytosol)
   Genes: NZ_CP004387_1_1227813_1226635 or NZ_CP004387_1_124381_123227 or NZ_CP004387_1_2464386_2463169 or NZ_CP004387_1_2850928_2852100 or NZ_CP004387_1_2972515_2971325
   KEGG R00238; MetaNetX MNXR95194

3. (S)-3-Hydroxybutanoyl-CoA:NAD+ oxidoreductase, EC 1.1.1.35
   NAD + (S)-3-Hydroxybutyryl-CoA <=> H+ + NADH + Acetoacetyl-CoA  (cytosol)
   Genes: NZ_CP004387_1_2463094_2461097 or NZ_CP004387_1_2848754_2850901
   KEGG R01975; MetaNetX MNXR100541

4. acetyl-CoA:propanoyl-CoA 2-C-acetyltransferase, EC 2.3.1.16
   Acetyl-CoA + Propionyl-CoA <=> CoA + 2-Methylacetoacetyl-CoA  (cytosol)
   KEGG R00927; MetaNetX MNXR95195

5. butanoyl-CoA:acetyl-CoA C-butanoyltransferase, EC 2.3.1.16
   Acetyl-CoA + Butyryl-CoA <=> CoA + 3-Oxohexanoyl-CoA  (cytosol)
   KEGG R01177; MetaNetX MNXR95196

6. (S)-Hydroxyhexanoyl-CoA:NAD+ oxidoreductase, EC 1.1.1.35
   NAD + (S)-Hydroxyhexanoyl-CoA <=> H+ + NADH + 3-Oxohexanoyl-CoA  (cytosol)
   Genes: NZ_CP004387_1_2463094_2461097 or NZ_CP004387_1_2848754_2850901
   KEGG R04748; MetaNetX MNXR100543

7. Octanoyl-CoA:acetyl-CoA C-acyltransferase, EC 2.3.1.16
   Acetyl-CoA + Octanoyl-CoA <=> CoA + 3-Oxodecanoyl-CoA  (cytosol)
   KEGG R03778; MetaNetX MNXR95198

8. (S)-Hydroxydecanoyl-CoA:NAD+ oxidoreductase, EC 1.1.1.35
   NAD + (S)-Hydroxydecanoyl-CoA <=> H+ + NADH + 3-Oxodecanoyl-CoA  (cytosol)
   Genes: NZ_CP004387_1_2463094_2461097 or NZ_CP004387_1_2848754_2850901
   KEGG R04743; MetaNetX MNXR100545

9. myristoyl-CoA:acetylCoA C-myristoyltransferase, EC 2.3.1.16
   Acetyl-CoA + Myristoyl-CoA <=> CoA + 3-Oxopalmitoyl-CoA  (cytosol)
   KEGG R03991; MetaNetX MNXR95203

10. (S)-3-Hydroxyhexadecanoyl-CoA:NAD+ oxidoreductase, EC 1.1.1.35
   NAD + (S)-3-Hydroxyhexadecanoyl-CoA <=> H+ + NADH + 3-Oxopalmitoyl-CoA  (cytosol)
   Genes: NZ_CP004387_1_2463094_2461097 or NZ_CP004387_1_2848754_2850901
   KEGG R04737; MetaNetX MNXR100548

11. Decanoyl-CoA:acetyl-CoA C-acyltransferase, EC 2.3.1.16
   Acetyl-CoA + Decanoyl-CoA <=> CoA + 3-Oxododecanoyl-CoA  (cytosol)
   KEGG R04742; MetaNetX MNXR95200

12. (S)-3-Hydroxydodecanoyl-CoA:NAD+ oxidoreductase, EC 1.1.1.35
   NAD + (S)-3-Hydroxydodecanoyl-CoA <=> H+ + NADH + 3-Oxododecanoyl-CoA  (cytosol)
   Genes: NZ_CP004387_1_2463094_2461097 or NZ_CP004387_1_2848754_2850901
   KEGG R04741; MetaNetX MNXR100546

13. Hexanoyl-CoA:acetyl-CoA C-acyltransferase, EC 2.3.1.16
   Acetyl-CoA + Hexanoyl-CoA <=> CoA + 3-Oxooctanoyl-CoA  (cytosol)
   KEGG R04747; MetaNetX MNXR109092

14. (S)-Hydroxyoctanoyl-CoA:NAD+ oxidoreductase, EC 1.1.1.35
   NAD + (S)-Hydroxyoctanoyl-CoA <=> H+ + NADH + 3-Oxooctanoyl-CoA  (cytosol)
   Genes: NZ_CP004387_1_2463094_2461097 or NZ_CP004387_1_2848754_2850901
   KEGG R04745; MetaNetX MNXR100544

15. rxn03796, EC 2.3.1.16
   CoA + Benzoyl acetyl-CoA <=> H+ + Acetyl-CoA + Benzoyl-CoA  (cytosol)
   KEGG R05506; MetaNetX MNXR109642

16. Acyl-CoA:acetyl-CoA C-acyltransferase, EC 2.3.1.16
   Acetyl-CoA + Acyl-CoA <=> CoA + 3-Oxoacyl-CoA  (cytosol)
   KEGG R00391; MetaNetX MNXR100928

17. (3S)-3-Hydroxyacyl-CoA:NAD+ oxidoreductase, EC 1.1.1.35
   NAD + (S)-3-Hydroxyacyl-CoA <=> H+ + NADH + 3-Oxoacyl-CoA  (cytosol)
   Genes: NZ_CP004387_1_2463094_2461097 or NZ_CP004387_1_2848754_2850901
   KEGG R01778; MetaNetX MNXR100551

18. Lauroyl-CoA:acetyl-CoA C-acyltransferase, EC 2.3.1.16
   Acetyl-CoA + Lauroyl-CoA <=> CoA + 3-Oxotetradecanoyl-CoA  (cytosol)
   KEGG R03858; MetaNetX MNXR95201

19. (S)-3-Hydroxytetradecanoyl-CoA:NAD+ oxidoreductase, EC 1.1.1.35
   H+ + NADH + 3-Oxotetradecanoyl-CoA => NAD + (S)-3-Hydroxytetradecanoyl-CoA  (cytosol)
   Genes: NZ_CP004387_1_2463094_2461097 or NZ_CP004387_1_2848754_2850901
   KEGG R04739; MetaNetX MNXR100547

20. (S)-3-Hydroxytetradecanoyl-CoA hydro-lyase, EC 4.2.1.17
   (S)-3-Hydroxytetradecanoyl-CoA <=> H2O + (2E)-Tetradecenoyl-CoA  (cytosol)
   Genes: NZ_CP004387_1_2463094_2461097 or NZ_CP004387_1_2848754_2850901
   KEGG R04740; MetaNetX MNXR97891

21. Tetradecanoyl-CoA:(acceptor) 2,3-oxidoreductase, EC 1.3.8.8
   H+ + FAD + Myristoyl-CoA <=> FADH2 + (2E)-Tetradecenoyl-CoA  (cytosol)
   Genes: NZ_CP004387_1_1344399_1342630 or NZ_CP004387_1_3409325_3407625 or NZ_CP004387_1_3411226_3409439 or NZ_CP004387_1_4111880_4113604
   KEGG R03990; MetaNetX MNXR95300

22. rxn07681, EC 2.3.1.16
   Acetyl-CoA + OPC6-CoA <=> CoA + 3-Oxo-OPC8-CoA  (cytosol)
   KEGG R07891; MetaNetX MNXR111474

23. rxn07680, EC 1.1.1.35
   NAD + 3-Hydroxy-OPC8-CoA <=> H+ + NADH + 3-Oxo-OPC8-CoA  (cytosol)
   Genes: NZ_CP004387_1_2463094_2461097 or NZ_CP004387_1_2848754_2850901
   KEGG R07890; MetaNetX MNXR111473

24. rxn07685, EC 2.3.1.16
   Acetyl-CoA + OPC4-CoA <=> CoA + 3-Oxo-OPC6-CoA  (cytosol)
   KEGG R07895; MetaNetX MNXR111478

25. rxn07684, EC 1.1.1.35
   NAD + 3-Hydroxy-OPC6-CoA <=> H+ + NADH + 3-Oxo-OPC6-CoA  (cytosol)
   Genes: NZ_CP004387_1_2463094_2461097 or NZ_CP004387_1_2848754_2850901
   KEGG R07894; MetaNetX MNXR111477

26. rxn07689, EC 2.3.1.16
   Acetyl-CoA + (+)-7-Isojasmonic acid CoA <=> CoA + 3-Oxo-OPC4-CoA  (cytosol)
   KEGG R07899; MetaNetX MNXR111482

27. rxn07688, EC 1.1.1.35
   NAD + 3-Hydroxy-OPC4-CoA <=> H+ + NADH + 3-Oxo-OPC4-CoA  (cytosol)
   Genes: NZ_CP004387_1_2463094_2461097 or NZ_CP004387_1_2848754_2850901
   KEGG R07898; MetaNetX MNXR111481

28. rxn07727, EC 2.3.1.16
   Acetyl-CoA + (4Z,7Z,10Z,13Z,16Z,19Z)-Docosahexaenoyl-CoA <=> CoA + (6Z,9Z,12Z,15Z,18Z,21Z)-3-Oxotetracosahexa-6,9,12,15,18,21-enoyl-CoA  (cytosol)
   KEGG R07937; MetaNetX MNXR111520

29. rxn07726, EC 1.1.1.35, 1.1.1.211
   NAD + (6Z,9Z,12Z,15Z,18Z,21Z)-3-Hydroxytetracosahexa-6,9,12,15,18,21- enoyl-CoA <=> H+ + NADH + (6Z,9Z,12Z,15Z,18Z,21Z)-3-Oxotetracosahexa-6,9,12,15,18,21-enoyl-CoA  (cytosol)
   Genes: NZ_CP004387_1_2463094_2461097 or NZ_CP004387_1_2848754_2850901
   KEGG R07936; MetaNetX MNXR111519

30. rxn07743, EC 2.3.1.16
   Acetyl-CoA + (4Z,7Z,10Z,13Z,16Z)-Docosapentaenoyl-CoA <=> CoA + (6Z,9Z,12Z,15Z,18Z)-3-Oxotetracosapenta-6,9,12,15,18-enoyl-CoA  (cytosol)
   KEGG R07953; MetaNetX MNXR111536

31. rxn07742, EC 1.1.1.35, 1.1.1.211
   NAD + (6Z,9Z,12Z,15Z,18Z)-3-Hydroxytetracosapenta-6,9,12,15,18-enoyl-CoA <=> H+ + NADH + (6Z,9Z,12Z,15Z,18Z)-3-Oxotetracosapenta-6,9,12,15,18-enoyl-CoA  (cytosol)
   Genes: NZ_CP004387_1_2463094_2461097 or NZ_CP004387_1_2848754_2850901
   KEGG R07952; MetaNetX MNXR111535

32. 7-methyl-3-oxo-6-octenoyl-CoA:acetyl-CoA C-acyltransferase, EC 2.3.1.16
   CoA + 7-Methyl-3-oxo-6-octenoyl-CoA <=> Acetyl-CoA + 5-Methylhex-4-enoyl-CoA  (cytosol)
   KEGG R08091; MetaNetX MNXR111670

33. 3-methylcrotonyl-CoA:acetyl-CoA C-acyltransferase, EC 2.3.1.16
   CoA + 5-Methyl-3-oxo-4-hexenoyl-CoA <=> H+ + Acetyl-CoA + Dimethylacryloyl-CoA  (cytosol)
   KEGG R08095; MetaNetX MNXR111674

34. 3-Hydroxyisopentyl-CoA hydro-lyase, EC 4.2.1.17
   3-Hydroxyisovaleryl-CoA <=> H2O + H+ + Dimethylacryloyl-CoA  (cytosol)
   Genes: NZ_CP004387_1_2463094_2461097 or NZ_CP004387_1_2848754_2850901
   KEGG R04137; MetaNetX MNXR97882

35. Butanoate:CoA ligase (AMP-forming), EC 6.2.1.3
   ATP + CoA + Butyrate => PPi + H+ + AMP + Butyryl-CoA  (cytosol)
   KEGG R01176; MetaNetX MNXR106852

36. Palmitate:CoA ligase (AMP-forming), EC 6.2.1.3
   ATP + CoA + Palmitate => PPi + H+ + AMP + Palmitoyl-CoA  (cytosol)
   KEGG R01280; MetaNetX MNXR99153

37. Palmitoyl-CoA:oxygen 2-oxidoreductase, EC 1.3.8.8
   H+ + FAD + Palmitoyl-CoA => FADH2 + (2E)-Hexadecenoyl-CoA  (cytosol)
   Genes: NZ_CP004387_1_1344399_1342630 or NZ_CP004387_1_3409325_3407625 or NZ_CP004387_1_3411226_3409439 or NZ_CP004387_1_4111880_4113604
   KEGG R01279; MetaNetX MNXR95301

38. (S)-3-Hydroxyhexadecanoyl-CoA hydro-lyase, EC 4.2.1.17
   (S)-3-Hydroxyhexadecanoyl-CoA <=> H2O + (2E)-Hexadecenoyl-CoA  (cytosol)
   Genes: NZ_CP004387_1_2463094_2461097 or NZ_CP004387_1_2848754_2850901
   KEGG R04738; MetaNetX MNXR97892

39. 2-Methylpropanoyl-CoA:oxygen 2,3-oxidoreductase, EC 1.3.8.1
   O2 + 2 Isobutyryl-CoA => 2 H2O + 2 Methacrylyl-CoA  (cytosol)
   Genes: NZ_CP004387_1_1344399_1342630 or NZ_CP004387_1_3409325_3407625 or NZ_CP004387_1_3411226_3409439 or NZ_CP004387_1_4111880_4113604

40. (S)-3-Hydroxyisobutyryl-CoA hydro-lyase, EC 4.2.1.17
   H2O + Methacrylyl-CoA <=> (S)-3-Hydroxyisobutyryl-CoA  (cytosol)
   Genes: NZ_CP004387_1_2463094_2461097 or NZ_CP004387_1_2848754_2850901
   MetaNetX MNXR97885

41. Enoyl-CoA hydratase, EC 4.2.1.17
   H2O + H+ + Methacrylyl-CoA <=> 3-Hydroxyisobutyryl-CoA  (cytosol)
   Genes: NZ_CP004387_1_2463094_2461097 or NZ_CP004387_1_2848754_2850901

42. (S)-3-Hydroxybutanoyl-CoA hydro-lyase, EC 4.2.1.150
   (S)-3-Hydroxybutyryl-CoA <=> H2O + Crotonyl-CoA  (cytosol)
   KEGG R03026; MetaNetX MNXR97883

43. Butanoyl-CoA:oxygen 2-oxidoreductase, EC 1.3.8.1
   Crotonyl-CoA + FADH2 => H+ + FAD + Butyryl-CoA  (cytosol)
   Genes: NZ_CP004387_1_1344399_1342630 or NZ_CP004387_1_3409325_3407625 or NZ_CP004387_1_3411226_3409439 or NZ_CP004387_1_4111880_4113604
   KEGG R01175; MetaNetX MNXR95302

44. (3R)-3-Hydroxybutanoyl-CoA hydro-lyase, EC 4.2.1.150
   (R)-3-Hydroxybutanoyl-CoA <=> H2O + Crotonyl-CoA  (cytosol)
   KEGG R03027; MetaNetX MNXR107898

45. rxn03874, EC 4.2.1.150
   H2O + H+ + Crotonyl-CoA <=> 3-Hydroxybutanoyl-CoA  (cytosol)
   KEGG R05595; MetaNetX MNXR109706

46. 3-Hydroxypropionyl-CoA hydro-lyase, EC 4.2.1.17
   3-Hydroxypropanoyl-CoA <=> H2O + Acrylyl-CoA  (cytosol)
   Genes: NZ_CP004387_1_2463094_2461097 or NZ_CP004387_1_2848754_2850901
   KEGG R03045; MetaNetX MNXR100691

47. (S)-2-methylbutanoyl-CoA:oxygen 2,3-oxidoreductase, EC 1.3.8.1
   O2 + 2 2-Methylbutyryl-CoA => 2 H2O + 2 Tiglyl-CoA  (cytosol)
   Genes: NZ_CP004387_1_1344399_1342630 or NZ_CP004387_1_3409325_3407625 or NZ_CP004387_1_3411226_3409439 or NZ_CP004387_1_4111880_4113604

48. (2S,3S)-3-Hydroxy-2-methylbutanoyl-CoA hydro-liase, EC 4.2.1.17
   2-methyl-3-hydroxy-butyryl-CoA <=> H2O + Tiglyl-CoA  (cytosol)
   Genes: NZ_CP004387_1_2463094_2461097 or NZ_CP004387_1_2848754_2850901
   KEGG R04204; MetaNetX MNXR97894

49. Enoyl-CoA-hydratase-1, EC 4.2.1.17
   H2O + H+ + Tiglyl-CoA <=> 3-Hydroxy-2-methyl-butyryl-CoA  (cytosol)
   Genes: NZ_CP004387_1_2463094_2461097 or NZ_CP004387_1_2848754_2850901

50. 3-cis-Dodecenoyl-CoA delta3-cis-delta2-trans-isomerase, EC 5.3.3.8
   (3Z)-Dodecenoyl-CoA <=> H+ + (2E)-Dodecenoyl-CoA  (cytosol)
   Genes: NZ_CP004387_1_2463094_2461097 or NZ_CP004387_1_2848754_2850901
   KEGG R04100; MetaNetX MNXR108657

51. Lauroyl-CoA:(acceptor) 2,3-oxidoreductase, EC 1.3.8.8
   H+ + FAD + Lauroyl-CoA <=> FADH2 + (2E)-Dodecenoyl-CoA  (cytosol)
   Genes: NZ_CP004387_1_1344399_1342630 or NZ_CP004387_1_3409325_3407625 or NZ_CP004387_1_3411226_3409439 or NZ_CP004387_1_4111880_4113604
   KEGG R03857; MetaNetX MNXR95299

52. (S)-3-Hydroxydodecanoyl-CoA hydro-lyase, EC 4.2.1.17
   (S)-3-Hydroxydodecanoyl-CoA <=> H2O + (2E)-Dodecenoyl-CoA  (cytosol)
   Genes: NZ_CP004387_1_2463094_2461097 or NZ_CP004387_1_2848754_2850901
   KEGG R04170; MetaNetX MNXR97890

53. (S)-Hydroxydecanoyl-CoA hydro-lyase, EC 4.2.1.17
   (S)-Hydroxydecanoyl-CoA <=> H2O + (2E)-Decenoyl-CoA  (cytosol)
   Genes: NZ_CP004387_1_2463094_2461097 or NZ_CP004387_1_2848754_2850901
   KEGG R04744; MetaNetX MNXR97889

54. Decanoyl-CoA:(acceptor) 2,3-oxidoreductase, EC 1.3.8.8
   H+ + FAD + Decanoyl-CoA <=> FADH2 + (2E)-Decenoyl-CoA  (cytosol)
   Genes: NZ_CP004387_1_1344399_1342630 or NZ_CP004387_1_3409325_3407625 or NZ_CP004387_1_3411226_3409439 or NZ_CP004387_1_4111880_4113604
   KEGG R04754; MetaNetX MNXR109095

55. (S)-Hydroxyoctanoyl-CoA hydro-lyase, EC 4.2.1.17
   (S)-Hydroxyoctanoyl-CoA <=> H2O + (2E)-Octenoyl-CoA  (cytosol)
   Genes: NZ_CP004387_1_2463094_2461097 or NZ_CP004387_1_2848754_2850901
   KEGG R04746; MetaNetX MNXR97888

56. Octanoyl-CoA:oxygen 2-oxidoreductase, EC 1.3.8.8
   H+ + FAD + Octanoyl-CoA <=> FADH2 + (2E)-Octenoyl-CoA  (cytosol)
   Genes: NZ_CP004387_1_1344399_1342630 or NZ_CP004387_1_3409325_3407625 or NZ_CP004387_1_3411226_3409439 or NZ_CP004387_1_4111880_4113604
   KEGG R03777; MetaNetX MNXR95304

57. (S)-Hydroxyhexanoyl-CoA hydro-lyase, EC 4.2.1.17
   (S)-Hydroxyhexanoyl-CoA <=> H2O + (2E)-Hexenoyl-CoA  (cytosol)
   Genes: NZ_CP004387_1_2463094_2461097 or NZ_CP004387_1_2848754_2850901
   KEGG R04749; MetaNetX MNXR97886

58. Hexanoyl-CoA:(acceptor) 2,3-oxidoreductase, EC 1.3.8.8
   H+ + FAD + Hexanoyl-CoA <=> FADH2 + (2E)-Hexenoyl-CoA  (cytosol)
   Genes: NZ_CP004387_1_1344399_1342630 or NZ_CP004387_1_3409325_3407625 or NZ_CP004387_1_3411226_3409439 or NZ_CP004387_1_4111880_4113604
   KEGG R04751; MetaNetX MNXR109093

59. cis,cis-3,6-Dodecadienoyl-CoA delta3-cis-delta2-trans-isomerase, EC 5.3.3.8
   cis,cis-3,6-Dodecadienoyl-CoA <=> trans,cis-Lauro-2,6-dienoyl-CoA  (cytosol)
   Genes: NZ_CP004387_1_2463094_2461097 or NZ_CP004387_1_2848754_2850901
   KEGG R04756; MetaNetX MNXR109096

60. 3alpha,7alpha,24-trihydroxy-5beta-cholestanoyl-CoA:NAD+ oxidoreductase, EC 1.1.1.35
   NAD + 3alpha,7alpha,24-Trihydroxy-5beta-cholestanoyl-CoA <=> H+ + NADH + 3alpha,7alpha-Dihydroxy-5beta-24-oxocholestanoyl-CoA  (cytosol)
   Genes: NZ_CP004387_1_2463094_2461097 or NZ_CP004387_1_2848754_2850901
   KEGG R04810; MetaNetX MNXR109134

61. acetyl-CoA C-acyltransferase, putative / 3-ketoacyl-CoA thiolase, putative, EC 2.3.1.16
   CoA + 3alpha,7alpha-Dihydroxy-5beta-24-oxocholestanoyl-CoA => Propionyl-CoA + Chenodeoxyglycocholoyl-CoA  (cytosol)

62. 3alpha,7alpha,12alpha,24-tetrahydroxy-5beta-cholestanoyl-CoA:NAD+ oxidoreductase, EC 1.1.1.35
   NAD + 3alpha,7alpha,12alpha,24-Tetrahydroxy-5beta-cholestanoyl-CoA <=> H+ + NADH + 3alpha,7alpha,12alpha-Trihydroxy-5beta-24-oxocholestanoyl-CoA  (cytosol)
   Genes: NZ_CP004387_1_2463094_2461097 or NZ_CP004387_1_2848754_2850901
   KEGG R04812; MetaNetX MNXR109136

63. 3alpha,7alpha,12alpha,24-tetrahydroxy-5beta-cholestanoyl-CoA:NAD+ oxidoreductase, EC 1.1.1.35
   NAD + (24R,25R)-3alpha,7alpha,12alpha,24-Tetrahydroxy-5beta-cholestan-26- oyl-CoA <=> H+ + NADH + 3alpha,7alpha,12alpha-Trihydroxy-5beta-24-oxocholestanoyl-CoA  (cytosol)
   Genes: NZ_CP004387_1_2463094_2461097 or NZ_CP004387_1_2848754_2850901

64. (3S)-3-Hydroxyacyl-CoA:NAD+ oxidoreductase, EC 1.1.1.35
   NAD + (Hydroxymethylphenyl)succinyl-CoA <=> H+ + NADH + Benzoylsuccinyl-CoA  (cytosol)
   Genes: NZ_CP004387_1_2463094_2461097 or NZ_CP004387_1_2848754_2850901
   KEGG R05575; MetaNetX MNXR109693

65. cis-2-Methyl-5-isopropylhexa-2,5-dienoyl-CoA hydro-lyase, EC 4.2.1.17
   H2O + cis-2-Methyl-5-isopropylhexa-2,5-dienoyl-CoA <=> 3-Hydroxy-2,6-dimethyl-5-methylene-heptanoyl-CoA  (cytosol)
   Genes: NZ_CP004387_1_2463094_2461097 or NZ_CP004387_1_2848754_2850901
   KEGG R06411; MetaNetX MNXR110228

66. trans-2-Methyl-5-isopropylhexa-2,5-dienoyl-CoA hydro-lyase, EC 4.2.1.17
   H2O + trans-2-Methyl-5-isopropylhexa-2,5-dienoyl-CoA <=> 3-Hydroxy-2,6-dimethyl-5-methylene-heptanoyl-CoA  (cytosol)
   Genes: NZ_CP004387_1_2463094_2461097 or NZ_CP004387_1_2848754_2850901
   KEGG R06412; MetaNetX MNXR110229

67. (S)-3-hydroxyacyl-CoA:NAD+ oxidoreductase, EC 1.1.1.35
   H+ + NADH + 3-Oxoadipyl-CoA => NAD + (3S)-3-Hydroxyadipyl-CoA  (cytosol)
   Genes: NZ_CP004387_1_2463094_2461097 or NZ_CP004387_1_2848754_2850901
   KEGG R06941; MetaNetX MNXR100555

68. (3S)-3-hydroxyacyl-CoA hydro-lyase, EC 4.2.1.17
   H2O + 5-Carboxy-2-pentenoyl-CoA <=> H+ + (3S)-3-Hydroxyadipyl-CoA  (cytosol)
   Genes: NZ_CP004387_1_2463094_2461097 or NZ_CP004387_1_2848754_2850901
   MetaNetX MNXR110666

69. FACOAL140(ISO), EC 6.2.1.3
   ATP + CoA + fa1 => PPi + AMP + fa1coa  (cytosol)

70. FACOAL150(anteiso), EC 6.2.1.3
   ATP + CoA + fa4 => PPi + AMP + fa4coa  (cytosol)

71. FACOAL150(ISO), EC 6.2.1.3
   ATP + CoA + fa3 => PPi + AMP + fa3coa  (cytosol)

72. FACOAL160(ISO), EC 6.2.1.3
   ATP + CoA + fa6 => PPi + AMP + fa6coa  (cytosol)

73. FACOAL170(anteiso), EC 6.2.1.3
   ATP + CoA + fa12 => PPi + AMP + fa12coa  (cytosol)

74. FACOAL170(ISO), EC 6.2.1.3
   ATP + CoA + fa11 => PPi + AMP + fa11coa  (cytosol)

75. acyl-coenzyme A ligase, EC 6.2.1.3
   ATP + CoA + Myristic acid => PPi + H+ + AMP + Myristoyl-CoA  (cytosol)

76. (3S)-3-Hydroxyacyl-CoA hydro-lyase, EC 4.2.1.17
   (S)-3-Hydroxyacyl-CoA <=> H2O + trans-2-Enoyl-CoA  (cytosol)
   Genes: NZ_CP004387_1_2463094_2461097 or NZ_CP004387_1_2848754_2850901
   KEGG R02685; MetaNetX MNXR107667

77. (3R)-3-Hydroxyacyl-CoA hydro-lyase, EC 4.2.1.17
   (R)-3-Hydroxyacyl-CoA <=> H2O + cis-2,3-Dehydroacyl-CoA  (cytosol)
   Genes: NZ_CP004387_1_2463094_2461097 or NZ_CP004387_1_2848754_2850901
   KEGG R03224; MetaNetX MNXR108030

78. rxn07679, EC 4.2.1.17
   3-Hydroxy-OPC8-CoA <=> H2O + trans-2-Enoyl-OPC8-CoA  (cytosol)
   Genes: NZ_CP004387_1_2463094_2461097 or NZ_CP004387_1_2848754_2850901
   KEGG R07889; MetaNetX MNXR111472

79. rxn07683, EC 4.2.1.17
   3-Hydroxy-OPC6-CoA <=> H2O + trans-2-Enoyl-OPC6-CoA  (cytosol)
   Genes: NZ_CP004387_1_2463094_2461097 or NZ_CP004387_1_2848754_2850901
   KEGG R07893; MetaNetX MNXR111476

80. rxn07687, EC 4.2.1.17
   3-Hydroxy-OPC4-CoA <=> H2O + trans-2-Enoyl-OPC4-CoA  (cytosol)
   Genes: NZ_CP004387_1_2463094_2461097 or NZ_CP004387_1_2848754_2850901
   KEGG R07897; MetaNetX MNXR111480

81. 3-hydroxy-5-methylhex-4-enoyl-CoA hydro-lyase, EC 4.2.1.17
   H2O + (2E)-5-Methylhexa-2,4-dienoyl-CoA <=> 3-Hydroxy-5-methylhex-4-enoyl-CoA  (cytosol)
   Genes: NZ_CP004387_1_2463094_2461097 or NZ_CP004387_1_2848754_2850901
   KEGG R08093; MetaNetX MNXR111672

82. 3-hydroxy-5-methylhex-4-enoyl-CoA:NAD+ oxidoreductase, EC 1.1.1.35
   NAD + 3-Hydroxy-5-methylhex-4-enoyl-CoA <=> H+ + NADH + 5-Methyl-3-oxo-4-hexenoyl-CoA  (cytosol)
   Genes: NZ_CP004387_1_2463094_2461097 or NZ_CP004387_1_2848754_2850901
   KEGG R08094; MetaNetX MNXR111673

83. 3-hydroxyacyl-CoA dehydratase (3-hydroxyoctadecanoyl-CoA), EC 4.2.1.17
   (S)-3-Hydroxyoctadecanoyl-CoA <=> H2O + (2E)-Octadecenoyl-CoA  (cytosol)
   Genes: NZ_CP004387_1_2463094_2461097 or NZ_CP004387_1_2848754_2850901

84. fatty-acid-CoA ligase (decanoate transport via vectoral Co-A coupling), EC 6.2.1.3
   ATP [cytosol] + CoA [cytosol] + H+ [extracellular space] + Decanoate [extracellular space] => PPi [cytosol] + 2 H+ [cytosol] + AMP [cytosol] + Decanoyl-CoA [cytosol]

85. fatty-acid-CoA ligase (dodecanoate transport via vectoral Co-A coupling), EC 6.2.1.3
   ATP [cytosol] + CoA [cytosol] + H+ [extracellular space] + ddca [extracellular space] => PPi [cytosol] + 2 H+ [cytosol] + AMP [cytosol] + Lauroyl-CoA [cytosol]

86. fatty-acid-CoA ligase (tetradecanoate transport via vectoral Co-A coupling), EC 6.2.1.3
   ATP [cytosol] + CoA [cytosol] + H+ [extracellular space] + Myristic acid [extracellular space] => PPi [cytosol] + 2 H+ [cytosol] + AMP [cytosol] + Myristoyl-CoA [cytosol]

87. fatty-acid-CoA ligase (tetradecenoate transport via vectoral Co-A coupling), EC 6.2.1.3
   ATP [cytosol] + CoA [cytosol] + H+ [extracellular space] + tetradecenoate [extracellular space] => PPi [cytosol] + H+ [cytosol] + AMP [cytosol] + Tetradecenoyl-CoA [cytosol]

88. tetradecenoyl-coa cis-trans isomerization, EC 5.3.3.8
   Tetradecenoyl-CoA => H+ + (2E)-Tetradecenoyl-CoA  (cytosol)
   Genes: NZ_CP004387_1_2463094_2461097 or NZ_CP004387_1_2848754_2850901

89. fatty-acid-CoA ligase (hexadecanoate transport via vectoral Co-A coupling), EC 6.2.1.3
   ATP [cytosol] + CoA [cytosol] + H+ [extracellular space] + Palmitate [extracellular space] => PPi [cytosol] + 2 H+ [cytosol] + AMP [cytosol] + Palmitoyl-CoA [cytosol]

90. fatty-acid-CoA ligase (hexadecenoate transport via vectoral Co-A coupling), EC 6.2.1.3
   ATP [cytosol] + CoA [cytosol] + H+ [extracellular space] + hexadecenoate [extracellular space] => PPi [cytosol] + H+ [cytosol] + AMP [cytosol] + Hexadecenoyl-CoA [cytosol]

91. hexadecenoyl-coa cis-trans isomerization, EC 5.3.3.8
   Hexadecenoyl-CoA => H+ + (2E)-Hexadecenoyl-CoA  (cytosol)
   Genes: NZ_CP004387_1_2463094_2461097 or NZ_CP004387_1_2848754_2850901

92. fatty-acid-CoA ligase (octadecanoate transport via vectoral Co-A coupling), EC 6.2.1.3
   ATP [cytosol] + CoA [cytosol] + H+ [extracellular space] + ocdca [extracellular space] => PPi [cytosol] + 2 H+ [cytosol] + AMP [cytosol] + strcoa [cytosol]

93. fatty-acid-CoA ligase (octadecenoate transport via vectoral Co-A coupling), EC 6.2.1.3
   ATP [cytosol] + CoA [cytosol] + H+ [extracellular space] + octadecenoate [extracellular space] => PPi [cytosol] + H+ [cytosol] + AMP [cytosol] + Octadecenoyl-CoA [cytosol]

94. Octadecenoyl-coa cis-trans isomerization, EC 5.3.3.8
   Octadecenoyl-CoA => (2E)-Octadecenoyl-CoA  (cytosol)
   Genes: NZ_CP004387_1_2463094_2461097 or NZ_CP004387_1_2848754_2850901

95. fatty-acid-CoA ligase (hexanoate transport via vectoral Co-A coupling), EC 6.2.1.3
   ATP [cytosol] + CoA [cytosol] + H+ [extracellular space] + Hexanoate [extracellular space] => PPi [cytosol] + 2 H+ [cytosol] + AMP [cytosol] + Hexanoyl-CoA [cytosol]

96. fatty-acid-CoA ligase (octanoate transport via vectoral Co-A coupling), EC 6.2.1.3
   ATP [cytosol] + CoA [cytosol] + H+ [extracellular space] + octanoate [extracellular space] => PPi [cytosol] + 2 H+ [cytosol] + AMP [cytosol] + Octanoyl-CoA [cytosol]

97. 3-hydroxyacyl-CoA dehydrogenase (3-oxooctadecanoyl-CoA), EC 1.1.1.35
   NAD + (S)-3-Hydroxyoctadecanoyl-CoA => H+ + NADH + 3-Oxostearoyl-CoA  (cytosol)
   Genes: NZ_CP004387_1_2463094_2461097 or NZ_CP004387_1_2848754_2850901

98. 3-ketoacyl-CoA thiolase, EC 2.3.1.16
   CoA + 3-Oxostearoyl-CoA => H+ + Acetyl-CoA + Palmitoyl-CoA  (cytosol)

99. octanoyl-CoA ligase, EC 6.2.1.3
   ATP + CoA + octanoate => PPi + H+ + AMP + Octanoyl-CoA  (cytosol)
   MetaNetX MNXR99205

100. fatty-acid--CoA ligase (octadecynoate), EC 6.2.1.3
   ATP + CoA + octadecynoate => PPi + AMP + Octadecynoyl-CoA  (cytosol)

101. acyl-coenzyme A ligase, EC 6.2.1.3
   ATP + CoA + ocdca => PPi + H+ + AMP + strcoa  (cytosol)
   MetaNetX MNXR99164

102. acyl-coenzyme A ligase, EC 6.2.1.3
   ATP + CoA + ddca => PPi + H+ + AMP + Lauroyl-CoA  (cytosol)
   MetaNetX MNXR120051

103. fatty-acid--CoA ligase (decanoate), peroxisomal, EC 6.2.1.3
   ATP + CoA + Decanoate => PPi + H+ + AMP + Decanoyl-CoA  (cytosol)
   MetaNetX MNXR118203

104. fatty-acid--CoA ligase (Iso-C16:1), EC 6.2.1.3
   ATP + CoA + Fatty acid (Iso-C16:1) <=> PPi + H+ + AMP + Iso-C16:1 CoA  (cytosol)

105. fatty-acid--CoA ligase (anteiso-C17:1), EC 6.2.1.3
   ATP + CoA + Fatty acid (Anteiso-C17:1) <=> PPi + H+ + AMP + Anteiso-C17:1 CoA  (cytosol)

106. fatty-acid--CoA ligase (Iso-C17:1), EC 6.2.1.3
   ATP + CoA + Fatty acid (Iso-C17:1) <=> PPi + H+ + AMP + Iso-C17:1 CoA  (cytosol)

107. fatty-acid--CoA ligase (Iso-C14:0), EC 6.2.1.3
   ATP + CoA + fa1 => PPi + AMP + Iso-C14:0 CoA  (cytosol)

108. fatty-acid--CoA ligase (anteiso-C15:0), EC 6.2.1.3
   ATP + CoA + fa4 => PPi + AMP + Anteiso-C15:0 CoA  (cytosol)

109. fatty-acid--CoA ligase (Iso-C15:0), EC 6.2.1.3
   ATP + CoA + fa3 => PPi + AMP + Iso-C15:0 CoA  (cytosol)

110. fatty-acid--CoA ligase (Iso-C16:0), EC 6.2.1.3
   ATP + CoA + fa6 => PPi + AMP + Iso-C16:0 CoA  (cytosol)

111. fatty-acid--CoA ligase (Iso-C17:0), EC 6.2.1.3
   ATP + CoA + fa11 => PPi + AMP + Iso-C17:0 CoA  (cytosol)

112. acyl coa transferase (c18:1(c9)), EC 6.2.1.3
   ATP + CoA + Oleate => PPi + H+ + AMP + cis-octadec-9-enoyl-coa  (cytosol)
   MetaNetX MNXR122919

113. 3-Hydroxy-2-methylpropanoate:NAD+ oxidoreductase, EC 1.1.1.35
   NAD + (2R)-3-hydroxy-2-methylpropanoate <=> H+ + NADH + (2S)-2-methyl-3-oxopropanoate  (cytosol)
   Genes: NZ_CP004387_1_2463094_2461097 or NZ_CP004387_1_2848754_2850901 or NZ_CP004387_1_2837937_2837059

Subsystem: oleate beta-oxidation